De Novo Triacylglycerol Biosynthesis TG(i-19:0/a-25:0/14:0) (SMP0147417)

Organism: Mus musculus
Category: Metabolite Pathway / Metabolic

Summary
A triglyceride (TG, triacylglycerol, TAG, or triacylglyceride) is an ester derived from glycerol and three fatty acids. Triglycerides are the main constituents of body fat in humans and other animals, as well as vegetable fat. They are also present in the blood to enable the bidirectional transference of adipose fat and blood glucose from the liver, and are a major component of human skin oils. (Wikipedia) De novo biosynthesis of triglycerides is also known as the phosphatidic acid pathway, and it is mainly associated with the liver and adipose tissue. All membrane-localized enzymes are coloured dark green in the image. First, dihydroxyacetone phosphate (or glycerone phosphate) from glycolysis is used by the cytosolic enzyme glycerol-3-phosphate dehydrogenase [NAD(+)] to synthesize sn-glycerol 3-phosphate. Second, the mitochondrial outer membrane enzyme glycerol-3-phosphate acyltransferase esterifies an acyl-group to the sn-1 position of sn-glycerol 3-phosphate to form 1-acyl-sn-glycerol 3-phosphate (lysophosphatidic acid or LPA). The next three steps are localized to the endoplasmic reticulum membrane. The enzyme 1-acyl-sn-glycerol-3-phosphate acyltransferase converts LPA into phosphatidic acid (1,2-diacyl-sn-glycerol 3-phosphate) by esterifying an acyl-group to the sn-2 position of the glycerol backbone. Next, magnesium-dependent phosphatidate phosphatase catalyzes the conversion of phosphatidic acid into diacylglycerol. Last, the enzyme diacylglycerol O-acyltransferase synthesizes triacylglycerol from diacylglycerol and a fatty acyl-CoA.

Reactions among these elements
1. Dihydroxyacetone phosphate + NADH => Glycerol 3-phosphate + NAD; catalyst: Glycerol-3-phosphate dehydrogenase [NAD(+)], cytoplasmic (Gpd1)
2. Isononadecanoyl-CoA + Glycerol 3-phosphate => Coenzyme A + LysoPA(i-19:0/0:0); catalyst: Glycerol-3-phosphate acyltransferase (Gpam), glycerol-3-phosphate acyltransferase
3. LysoPA(i-19:0/0:0) + Anteisopentacosanoyl-CoA => Coenzyme A + PA(i-19:0/a-25:0); catalyst: 1-Acyl-sn-glycerol-3-phosphate acyltransferase
4. PA(i-19:0/a-25:0) + Water => DG(i-19:0/a-25:0/0:0) + Phosphate; catalyst: Phosphatidate phosphatase
5. DG(i-19:0/a-25:0/0:0) + Tetradecanoyl-CoA  => TG(i-19:0/a-25:0/14:0) + Coenzyme A; catalyst: Diacylglycerol O-acyltransferase

Proteins
Glycerol-3-phosphate dehydrogenase [NAD(+)], cytoplasmic (Gpd1, P13707)

Metabolites
Anteisopentacosanoyl-CoA; Coenzyme A; DG(i-19:0/a-25:0/0:0); Dihydroxyacetone phosphate; Glycerol 3-phosphate; Hydrogen Ion; Isononadecanoyl-CoA; LysoPA(i-19:0/0:0); NAD; NADH; PA(i-19:0/a-25:0); Phosphate; Tetradecanoyl-CoA ; TG(i-19:0/a-25:0/14:0); Water

References
PMID 3027100, PMID 3755721, PMID 3015943, PMID 1721057, PMID 16682971, PMID 16141072, PMID 9299423, PMID 14656967, PMID 15367102, PMID 11792863, PMID 11138012, PMID 9789033